Cardiolipin Biosynthesis CL(i-14:0/i-22:0/i-22:0/i-22:0) (PW516009)

Organism: Homo sapiens
Category: Metabolic

Description
Cardiolipin (CL) is an important component of the inner mitochondrial membrane where it constitutes about 20% of the total lipid composition. It is essential for the optimal function of numerous enzymes that are involved in mitochondrial energy metabolism (Wikipedia). Cardiolipin biosynthesis occurs mainly in the mitochondria, but there also exists an alternative synthesis route for CDP-diacylglycerol that takes place in the endoplasmic reticulum. This second route may supplement this pathway. All membrane-localized enzymes are coloured dark green in the image. First, dihydroxyacetone phosphate (or glycerone phosphate) from glycolysis is used by the cytosolic enzyme glycerol-3-phosphate dehydrogenase [NAD(+)] to synthesize sn-glycerol 3-phosphate. Second, the mitochondrial outer membrane enzyme glycerol-3-phosphate acyltransferase esterifies an acyl-group to the sn-1 position of sn-glycerol 3-phosphate to form 1-acyl-sn-glycerol 3-phosphate (lysophosphatidic acid or LPA). Third, the enzyme 1-acyl-sn-glycerol-3-phosphate acyltransferase converts LPA into phosphatidic acid (PA or 1,2-diacyl-sn-glycerol 3-phosphate) by esterifying an acyl-group to the sn-2 position of the glycerol backbone. PA is then transferred to the inner mitochondrial membrane to continue cardiolipin synthesis. Fourth, magnesium-dependent phosphatidate cytidylyltransferase catalyzes the conversion of PA into CDP-diacylglycerol. Fifth, CDP-diacylglycerol--glycerol-3-phosphate 3-phosphatidyltransferase synthesizes phosphatidylglycerophosphate (PGP). Sixth, phosphatidylglycerophosphatase and protein-tyrosine phosphatase dephosphorylates PGP to form phosphatidylglycerol (PG). Last, cardiolipin synthase catalyzes the synthesis of cardiolipin by transferring a phosphatidyl group from a second CDP-diacylglycerol to PG. It requires a divalent metal cation cofactor.

Reactions among these elements
1. Dihydroxyacetone phosphate + NADH => Glycerol 3-phosphate + NAD; catalysed by Glycerol-3-phosphate dehydrogenase [NAD(+)], cytoplasmic (GPD1)
2. Isotetradecanoyl-CoA + Glycerol 3-phosphate => Coenzyme A + LysoPA(i-14:0/0:0); catalysed by Glycerol-3-phosphate acyltransferase (GPAM)

Proteins
Glycerol-3-phosphate dehydrogenase [NAD(+)], cytoplasmic (GPD1, P21695); 1-Acyl-sn-glycerol-3-phosphate acyltransferase epsilon (AGPAT5, Q9NUQ2); Phosphatidate cytidylyltransferase 2 (CDS2, O95674); CDP-diacylglycerol--glycerol-3-phosphate 3-phosphatidyltransferase, mitochondrial (PGS1, Q32NB8); Phosphatidylglycerophosphatase and protein-tyrosine phosphatase 1 (PTPMT1, Q8WUK0); Cardiolipin synthase (CRLS1, Q9UJA2); Glycerol-3-phosphate acyltransferase

Genes in the diagram
GPAM

Metabolites
CDP-DG(i-14:0/i-22:0); CDP-DG(i-22:0/i-22:0); Coenzyme A; Cytidine monophosphate; Cytidine triphosphate; Dihydroxyacetone phosphate; Glycerol 3-phosphate; Hydrogen Ion; Isodocosanoyl-CoA; Isotetradecanoyl-CoA; LysoPA(i-14:0/0:0); NAD; NADH; PG(16:0/16:0); Phosphate; Pyrophosphate; Water

References
PMID 16678169, PMID 21173190, PMID 22409430, PMID 16460752, PMID 18238778